One subsystem of MAG1 (Sahak212/metabolic_models), a genome-scale metabolic model of an organism or community that the file does not name: 3 reactions and 3 genes.

1. Formylmethanofuran:5,6,7,8-tetrahydromethanopterin 5-formyltransferase, EC 2.3.1.101
   H+ + Formylmethanofuran + H4MPT ⇌ Methanofuran + 5-Formyl-H4MPT  (cytosol)
   Genes: gnl_Prokka_MAG1_2_1020656_1021549

2. 5,10-Methenyltetrahydromethanopterin 10-hydrolase (decyclizing), EC 3.5.4.27
   H2O + 5,10-Methenyltetrahydromethanopterin ⇌ H+ + 5-Formyl-H4MPT  (cytosol)
   Genes: gnl_Prokka_MAG1_2_959145_958201

3. 5,10-Methylenetetrahydromethanopterin:coenzyme-F420 oxidoreductase, EC 1.5.98.2
   5,10-Methylenetetrahydromethanopterin + Reduced coenzyme F420 ⇌ Coenzyme F420 + 5-Methyl-H4MPT  (cytosol)
   Genes: gnl_Prokka_MAG1_2_1231410_1230430

Subsystem: methanogenesis from H2 and CO2